Path2Models BMID000000142729: Glycolysis / Gluconeogenesis
Organism: Mycobacterium canettii CIPT 140070008
37 reactions and 42 genes.
The model assigns no subsystems; reactions are grouped by the KEGG pathway of their KEGG reaction, so a group may be only a fragment of its pathway. Arrows are two-way because the pipeline did not curate directions.

1. D-fructose-1,6-bisphosphate D-glyceraldehyde-3-phosphate-lyase (glycerone-phosphate-forming), EC 4.1.2.13
   D-fructofuranose 1,6-bisphosphate(4-) ⇌ D-glyceraldehyde 3-phosphate + glycerone phosphate  (intracellular)
   Genes: BN43_10396

2. D-glyceraldehyde-3-phosphate:NAD+ oxidoreductase (phosphorylating), EC 1.2.1.12, 1.2.1.13, 1.2.1.59
   H(+) + NADH(2-) + 3-phosphonato-D-glyceroyl phosphate(4-) ⇌ D-glyceraldehyde 3-phosphate + NAD(+) + phosphate  (intracellular)
   Genes: BN43_30543

3. D-glyceraldehyde-3-phosphate aldose-ketose-isomerase, EC 5.3.1.1
   glycerone phosphate ⇌ D-glyceraldehyde 3-phosphate  (intracellular)
   Genes: BN43_30545

4. D-glyceraldehyde-3-phosphate:NADP+ oxidoreductase (phosphorylating), EC 1.2.1.13, 1.2.1.59
   H(+) + 3-phosphonato-D-glyceroyl phosphate(4-) + NADPH ⇌ NADP(+) + D-glyceraldehyde 3-phosphate + phosphate  (intracellular)
   Genes: BN43_30543

5. Ethanol:NADP+ oxidoreductase, EC 1.1.1.1, 1.1.1.184, 1.1.1.191, 1.1.1.2, 1.1.1.21, 1.1.1.215, 1.1.1.263, 1.1.1.265, 1.1.1.283, 1.1.1.71, 1.1.1.72, 1.1.1.79, 1.1.1.91
   H(+) + NADPH + acetaldehyde ⇌ ethanol + NADP(+)  (intracellular)
   Genes: BN43_20196 or BN43_31002 or BN43_60078

6. ethanol:NAD+ oxidoreductase, EC 1.1.1.1, 1.1.1.6, 1.1.1.71, 1.1.1.78
   H(+) + NADH(2-) + acetaldehyde ⇌ ethanol + NAD(+)  (intracellular)
   Genes: BN43_20196 or BN43_31002 or BN43_60078

7. ethanol:cytochrome c oxidoreductase, EC 1.1.2.8
   2 H(+) + 2 ferrocytochrome c + acetaldehyde ⇌ 2 ferricytochrome c + ethanol  (intracellular)
   Genes: BN43_20196 or BN43_31002 or BN43_60078

8. ethanol:cytochrome c oxidoreductase, EC 1.1.2.7
   2 H(+) + 2 a reduced cytochrome cL + acetaldehyde ⇌ ethanol + 2 Cytochrome cL  (intracellular)
   Genes: BN43_20196 or BN43_31002 or BN43_60078

9. enzyme N6-(dihydrolipoyl)lysine:NAD+ oxidoreductase, EC 1.8.1.4
   H(+) + NADH(2-) + Enzyme N6-(lipoyl)lysine ⇌ dihydrolipoylprotein + NAD(+)  (intracellular)
   Genes: BN43_10501 or BN43_20233 or BN43_60319 or BN43_31450 or BN43_40115 or BN43_40116 or BN43_20294 or BN43_31484 or BN43_40161 or BN43_40162 or BN43_40163

10. acetyl-CoA:enzyme N6-(dihydrolipoyl)lysine S-acetyltransferase, EC 2.3.1.12
   dihydrolipoylprotein + acetyl-CoA(4-) ⇌ CoA + [Dihydrolipoyllysine-residue acetyltransferase] S-acetyldihydrolipoyllysine  (intracellular)
   Genes: BN43_40161 or BN43_10501 or BN43_20233 or BN43_20294 or BN43_31484 or BN43_40162 or BN43_40163 or BN43_60319

11. R03270, EC 1.2.4.1
   H(+) + [Dihydrolipoyllysine-residue acetyltransferase] S-acetyldihydrolipoyllysine + Thiamine diphosphate ⇌ 2-Hydroxyethyl-ThPP + Enzyme N6-(lipoyl)lysine  (intracellular)
   Genes: BN43_20294 or BN43_31484 or BN43_40162 or BN43_40163 or BN43_10501 or BN43_20233 or BN43_40161 or BN43_60319

12. pyruvate:thiamin diphosphate acetaldehydetransferase (decarboxylating), EC 1.2.4.1, 2.2.1.6, 4.1.1.1
   H(+) + H(+) + pyruvate + Thiamine diphosphate ⇌ CO(2) + 2-Hydroxyethyl-ThPP  (intracellular)
   Genes: BN43_20294 or BN43_31484 or BN43_40162 or BN43_40163 or BN43_30958 or BN43_40715 or BN43_40716 or BN43_70137 or BN43_90003 or BN43_10501 or BN43_20233 or BN43_40161 or BN43_60319

13. GTP:oxaloacetate carboxy-lyase (adding GTP;phosphoenolpyruvate-forming), EC 4.1.1.32
   H(+) + oxaloacetate + GTP ⇌ CO(2) + GDP(2-) + phosphoenolpyruvate  (intracellular)
   Genes: BN43_10239

14. ITP:oxaloacetate carboxy-lyase (adding ITP; phosphoenolpyruvate-forming), EC 4.1.1.32, 4.1.1.49
   H(+) + CO(2) + phosphoenolpyruvate + IDP ⇌ ITP(3-) + oxaloacetate  (intracellular)
   Genes: BN43_10239

15. ATP:oxaloacetate carboxy-lyase (transphosphorylating;phosphoenolpyruvate-forming), EC 4.1.1.49
   CO(2) + ADP + phosphoenolpyruvate ⇌ ATP + oxaloacetate  (intracellular)
   Genes: BN43_10239

16. pyruvate:ferredoxin 2-oxidoreductase (CoA-acetylating), EC 1.2.7.-, 1.2.7.1
   H(+) + CO(2) + reduced ferredoxin + acetyl-CoA(4-) ⇌ CoA + oxidized ferredoxin + pyruvate  (intracellular)
   Genes: BN43_10501 or BN43_20233 or BN43_20294 or BN43_31484 or BN43_40161 or BN43_40162 or BN43_40163 or BN43_60319

17. ATP:pyruvate 2-O-phosphotransferase, EC 2.7.1.40
   pyruvate + ATP ⇌ H(+) + ADP + phosphoenolpyruvate  (intracellular)
   Genes: BN43_30733 or BN43_40105

18. 2-phospho-D-glycerate hydro-lyase (phosphoenolpyruvate-forming), EC 4.2.1.11
   H2O + phosphoenolpyruvate ⇌ 2-phospho-D-glycerate  (intracellular)
   Genes: BN43_30051

19. 2-Phospho-D-glycerate 2,3-phosphomutase, EC 5.4.2.1, 5.4.2.4
   3-phospho-D-glycerate ⇌ 2-phospho-D-glycerate  (intracellular)
   Genes: BN43_10531 or BN43_31467 or BN43_40073 or BN43_60219 or BN43_90356

20. (S)-Lactate:NAD+ oxidoreductase, EC 1.1.1.27
   H(+) + NADH(2-) + pyruvate ⇌ (S)-lactate + NAD(+)  (intracellular)
   Genes: BN43_20126 or BN43_31013

21. ATP:D-fructose-6-phosphate 1-phosphotransferase, EC 2.7.1.11
   H(+) + D-fructofuranose 1,6-bisphosphate(4-) + ADP ⇌ ATP + beta-D-fructofuranose 6-phosphate(2-)  (intracellular)
   Genes: BN43_31214 or BN43_40724 or BN43_30155

22. D-Fructose-1,6-bisphosphate 1-phosphohydrolase, EC 3.1.3.11
   H2O + D-fructofuranose 1,6-bisphosphate(4-) ⇌ beta-D-fructofuranose 6-phosphate(2-) + phosphate  (intracellular)
   Genes: BN43_30155 or BN43_31214 or BN43_40724

23. alpha-D-Glucose 6-phosphate ketol-isomerase, EC 5.3.1.9
   beta-D-fructofuranose 6-phosphate(2-) ⇌ alpha-D-glucose 6-phosphate(2-)  (intracellular)
   Genes: BN43_20421

24. alpha-D-Glucose 1-phosphate 1,6-phosphomutase, EC 5.4.2.10, 5.4.2.2, 5.4.2.5, 5.4.2.6, 5.4.2.8
   alpha-D-glucose 6-phosphate(2-) ⇌ alpha-D-glucose 1-phosphate(2-)  (intracellular)
   Genes: BN43_60057

25. alpha-D-Glucose 6-phosphate ketol-isomerase, EC 5.1.3.15, 5.3.1.9
   alpha-D-glucose 6-phosphate(2-) ⇌ beta-D-glucose 6-phosphate(2-)  (intracellular)
   Genes: BN43_20421

26. D-glucose-6-phosphate aldose-ketose-isomerase, EC 5.3.1.9
   beta-D-fructofuranose 6-phosphate(2-) ⇌ beta-D-glucose 6-phosphate(2-)  (intracellular)
   Genes: BN43_20421

27. ATP:beta-D-glucose 6-phosphotransferase, EC 2.7.1.1, 2.7.1.2
   H(+) + beta-D-glucose 6-phosphate(2-) + ADP ⇌ beta-D-glucose + ATP  (intracellular)
   Genes: BN43_20074 or BN43_40376

28. Polyphosphate:D-glucose 6-phosphotransferase, EC 2.7.1.63
   beta-D-glucose + an oligophosphate ⇌ an oligophosphate + beta-D-glucose 6-phosphate(2-)  (intracellular)
   Genes: BN43_40376 or BN43_20074

29. Polyphosphate:D-glucose 6-phosphotransferase, EC 2.7.1.63
   an oligophosphate + alpha-D-glucose ⇌ an oligophosphate + alpha-D-glucose 6-phosphate(2-)  (intracellular)
   Genes: BN43_40376 or BN43_20074

30. ATP:alpha-D-glucose 6-phosphotransferase, EC 2.7.1.1, 2.7.1.2
   H(+) + alpha-D-glucose 6-phosphate(2-) + ADP ⇌ ATP + alpha-D-glucose  (intracellular)
   Genes: BN43_20074 or BN43_40376

31. alpha-D-Glucose 6-phosphate phosphohydrolase, EC 3.1.3.9
   H2O + alpha-D-glucose 6-phosphate(2-) ⇌ phosphate + alpha-D-glucose  (intracellular)
   Genes: BN43_20074 or BN43_40376

32. ADP:D-glucose 6-phosphotransferase, EC 2.7.1.147
   H(+) + AMP + alpha-D-glucose 6-phosphate(2-) ⇌ ADP + alpha-D-glucose  (intracellular)
   Genes: BN43_20074 or BN43_40376

33. ADP:D-glucose 6-phosphotransferase, EC 2.7.1.147
   H(+) + AMP + beta-D-glucose 6-phosphate(2-) ⇌ beta-D-glucose + ADP  (intracellular)
   Genes: BN43_20074 or BN43_40376

34. ADP:D-fructose-6-phosphate 1-phosphotransferase, EC 2.7.1.146
   H(+) + AMP + D-fructofuranose 1,6-bisphosphate(4-) ⇌ ADP + beta-D-fructofuranose 6-phosphate(2-)  (intracellular)
   Genes: BN43_30155 or BN43_31214 or BN43_40724

35. ATP:3-phospho-D-glycerate 1-phosphotransferase, EC 2.7.2.3
   3-phosphonato-D-glyceroyl phosphate(4-) + ADP ⇌ 3-phospho-D-glycerate + ATP  (intracellular)
   Genes: BN43_30544

36. Acetate:CoA ligase (AMP-forming), EC 6.2.1.1
   diphosphate(3-) + AMP + acetyl-CoA(4-) ⇌ CoA + acetate + ATP  (intracellular)
   Genes: BN43_90172

37. Acetate:CoA ligase (ADP-forming), EC 6.2.1.13
   CoA + acetate + ATP ⇌ acetyl-CoA(4-) + ADP + phosphate  (intracellular)
   Genes: BN43_90172